De Novo Triacylglycerol Biosynthesis TG(18:2(9Z,12Z)/18:4(6Z,9Z,12Z,15Z)/20:4(8Z,11Z,14Z,17Z)) (SMP0024372, PW025247)

Organism: Homo sapiens
Category: Metabolic

Description:
A triglyceride (TG, triacylglycerol, TAG, or triacylglyceride) is an ester derived from glycerol and three fatty acids. Triglycerides are the main constituents of body fat in humans and other animals, as well as vegetable fat. They are also present in the blood to enable the bidirectional transference of adipose fat and blood glucose from the liver, and are a major component of human skin oils. (Wikipedia) De novo biosynthesis of triglycerides is also known as the phosphatidic acid pathway, and it is mainly associated with the liver and adipose tissue. All membrane-localized enzymes are coloured dark green in the image. First, dihydroxyacetone phosphate (or glycerone phosphate) from glycolysis is used by the cytosolic enzyme glycerol-3-phosphate dehydrogenase [NAD(+)] to synthesize sn-glycerol 3-phosphate. Second, the mitochondrial outer membrane enzyme glycerol-3-phosphate acyltransferase esterifies an acyl-group to the sn-1 position of sn-glycerol 3-phosphate to form 1-acyl-sn-glycerol 3-phosphate (lysophosphatidic acid or LPA). The next three steps are localized to the endoplasmic reticulum membrane. The enzyme 1-acyl-sn-glycerol-3-phosphate acyltransferase converts LPA into phosphatidic acid (1,2-diacyl-sn-glycerol 3-phosphate) by esterifying an acyl-group to the sn-2 position of the glycerol backbone. Next, magnesium-dependent phosphatidate phosphatase catalyzes the conversion of phosphatidic acid into diacylglycerol. Last, the enzyme diacylglycerol O-acyltransferase synthesizes triacylglycerol from diacylglycerol and a fatty acyl-CoA.

Proteins:
Glycerol-3-phosphate acyltransferase 1, mitochondrial (GPAM, Q9HCL2); Glycerol-3-phosphate dehydrogenase [NAD(+)], cytoplasmic (GPD1, P21695); 1-acyl-sn-glycerol-3-phosphate acyltransferase alpha (AGPAT1, Q99943); Diacylglycerol O-acyltransferase 1 (DGAT1, O75907); Phosphatidate phosphatase LPIN1 (LPIN1, Q14693)

Metabolites:
Coenzyme A; DG(18:2(9Z,12Z)/18:4(6Z,9Z,12Z,15Z)/0:0); Dihydroxyacetone phosphate; Eicosatetraenoyl-CoA; Glycerol 3-phosphate; Hydrogen Ion; LPA(18:2(9Z,12Z)/0:0); Linoleoyl-CoA; NAD; NADH; PA(18:2(9Z,12Z)/18:4(6Z,9Z,12Z,15Z)); Phosphate; Stearidonoyl-CoA; TG(18:2(9Z,12Z)/18:4(6Z,9Z,12Z,15Z)/20:4(8Z,11Z,14Z,17Z)); Water

Reactions and transport:
1. NADH + Dihydroxyacetone phosphate + Hydrogen Ion => NAD + Glycerol 3-phosphate; catalyst: Glycerol-3-phosphate dehydrogenase [NAD(+)], cytoplasmic (GPD1)
2. Linoleoyl-CoA + Glycerol 3-phosphate => Coenzyme A + LPA(18:2(9Z,12Z)/0:0); catalyst: Glycerol-3-phosphate acyltransferase 1, mitochondrial (GPAM)
3. LPA(18:2(9Z,12Z)/0:0) + Stearidonoyl-CoA => Coenzyme A + PA(18:2(9Z,12Z)/18:4(6Z,9Z,12Z,15Z)); catalyst: 1-acyl-sn-glycerol-3-phosphate acyltransferase alpha (AGPAT1)
4. Water + PA(18:2(9Z,12Z)/18:4(6Z,9Z,12Z,15Z)) => DG(18:2(9Z,12Z)/18:4(6Z,9Z,12Z,15Z)/0:0) + Phosphate; catalyst: Phosphatidate phosphatase LPIN1 (LPIN1)
5. DG(18:2(9Z,12Z)/18:4(6Z,9Z,12Z,15Z)/0:0) + Eicosatetraenoyl-CoA => Coenzyme A + TG(18:2(9Z,12Z)/18:4(6Z,9Z,12Z,15Z)/20:4(8Z,11Z,14Z,17Z)); catalyst: Diacylglycerol O-acyltransferase 1 (DGAT1)

Linked pathways:
Glycolysis via Dihydroxyacetone phosphate

References:
PMID 18238778, PMID 21873652, PMID 16214399, PMID 8944226, PMID 24549054, PMID 7772607, PMID 14702039, PMID 17974005